Pathway: Sulfur cycle - Gloeobacter morelensis
KEGG pathway gml01320
Organism: Gloeobacter morelensis (Prokaryotes > Bacteria > Cyanobacteriota > Gloeobacter)
Derived from the reference map by orthology, which does not show that the pathway is active here.
Class: Pathway map

Sulfur is one of the six most common chemical elements CHNOPS that constitute living organisms. This map shows a biogeochemical cycle of sulfur compounds and how different microorganisms are responsible for chemical transformations under different environments including atmospheric, hydrospheric and lithospheric environments. Details of chemical reactions and responsible enzymes are shown in map00920 for Sulfur metabolism. Here chemical transformations are represented by KEGG modules, including sulfur reduction from elemental sulfur to hydrogen sulfide by sulfur-reducing bacteria and archaea, sulfide oxidation from hydrogen sulfide to elemental sulfur by sulfur-oxidizing phototrophs, sulfur oxidataion from thiosulfate to sulfate by sulfur-oxidizing chemotrophs, dissimilatory sulfate reduction by sulfate-reducing bacteria and archaea, and assimilatory sulfate reduction by both prokaryotes and eukaryotes excluding animals.

Assimilatory sulfate reduction, sulfate => H2S (module M00176, complete in this genome)
Step 1: Sulfate => Adenylyl sulfate. ATP + Sulfate <=> Diphosphate + Adenylyl sulfate (R00529, EC 2.7.7.4). Catalysed by sulfate adenylyltransferase: sat (ISF26_10770).
Step 2: Adenylyl sulfate => 3'-Phosphoadenylyl sulfate. ATP + Adenylyl sulfate <=> ADP + 3'-Phosphoadenylyl sulfate (R00509, EC 2.7.1.25). Catalysed by adenylylsulfate kinase: cysC (ISF26_05660).
Step 3: 3'-Phosphoadenylyl sulfate => Sulfite. Thioredoxin + 3'-Phosphoadenylyl sulfate <=> Thioredoxin disulfide + Sulfite + Adenosine 3',5'-bisphosphate (R02021, EC 1.8.4.8). Catalysed by phosphoadenosine phosphosulfate reductase: ISF26_04435, ISF26_23995.
Step 4: Sulfite => Hydrogen sulfide. Hydrogen sulfide + 6 Oxidized ferredoxin + 3 H2O <=> Sulfite + 6 Reduced ferredoxin + 6 H+ (R00859, EC 1.8.7.1). Catalysed by sulfite reductase (ferredoxin): ISF26_21220.

Further reactions
* Hydrogen sulfide => L-Cysteine. O-Acetyl-L-serine + Hydrogen sulfide <=> L-Cysteine + Acetate (R00897, EC 2.5.1.47). Catalysed by cysteine synthase: cysK (ISF26_03760).

Modules complete in this genome
* Cysteine biosynthesis, serine => cysteine (M00021)
* Assimilatory sulfate reduction, sulfate => H2S (M00176)
